A KEGG organism pathway
Organism: Mycoplasmopsis felis (Prokaryotes > Bacteria > Mycoplasmatota > Mycoplasmopsis)
Genes are placed on KEGG's reference pathway by orthology. The organism may not use every step.

## Reaction sequence 1
Step 1: alpha-D-Glucose => alpha-D-Glucose 6-phosphate. ATP + alpha-D-Glucose <=> ADP + alpha-D-Glucose 6-phosphate (R01786, EC 2.7.1.2). Catalysed by glucokinase: JPM2_5430.
Step 2: alpha-D-Glucose 6-phosphate <=> D-Fructose 6-phosphate (R13199, EC 5.3.1.9). Catalysed by glucose-6-phosphate isomerase: pgi (JPM2_3270).
Step 3: D-Fructose 6-phosphate => D-Fructose 1,6-bisphosphate. ATP + D-Fructose 6-phosphate <=> ADP + D-Fructose 1,6-bisphosphate (R00756, EC 2.7.1.11). Catalysed by 6-phosphofructokinase 1: pfkA (JPM2_2060).
Step 4: D-Fructose 1,6-bisphosphate <=> Glycerone phosphate + D-Glyceraldehyde 3-phosphate (R01068, EC 4.1.2.13). Catalysed by fructose-bisphosphate aldolase, class II: JPM2_2370.
Step 5: Glycerone phosphate <=> D-Glyceraldehyde 3-phosphate. D-Glyceraldehyde 3-phosphate <=> Glycerone phosphate (R01015, EC 5.3.1.1). Catalysed by triosephosphate isomerase (TIM): tpiA (JPM2_6790).
Step 6: D-Glyceraldehyde 3-phosphate <=> 3-Phospho-D-glyceroyl phosphate. D-Glyceraldehyde 3-phosphate + Orthophosphate + NAD+ <=> 3-Phospho-D-glyceroyl phosphate + NADH + H+ (R01061, EC 1.2.1.12). Catalysed by glyceraldehyde 3-phosphate dehydrogenase (phosphorylating): gap-2 (JPM2_5540).
Step 7: 3-Phospho-D-glyceroyl phosphate <=> 3-Phospho-D-glycerate. ATP + 3-Phospho-D-glycerate <=> ADP + 3-Phospho-D-glyceroyl phosphate (R01512, EC 2.7.2.3). Catalysed by phosphoglycerate kinase: pgk (JPM2_0440).
Step 8: 3-Phospho-D-glycerate <=> 2-Phospho-D-glycerate. 2-Phospho-D-glycerate <=> 3-Phospho-D-glycerate (R01518, EC 5.4.2.12). Catalysed by 2,3-bisphosphoglycerate-independent phosphoglycerate mutase: gpmI (JPM2_4610).
Step 9: 2-Phospho-D-glycerate <=> Phosphoenolpyruvate. 2-Phospho-D-glycerate <=> Phosphoenolpyruvate + H2O (R00658, EC 4.2.1.11). Catalysed by enolase 1/2/3: eno (JPM2_6690).
Step 10: Phosphoenolpyruvate => Pyruvate. ATP + Pyruvate <=> ADP + Phosphoenolpyruvate (R00200, EC 2.7.1.40). Catalysed by pyruvate kinase: JPM2_0450.

## Reaction sequence 2 (genes listed for only part of it)
Step 1: CO2 + D-Ribulose 1,5-bisphosphate => 3-Phospho-D-glycerate. Reaction R00024. No gene is listed for this step.
Step 2: 3-Phospho-D-glycerate <=> 3-Phospho-D-glyceroyl phosphate. Reaction R01512 (pgk), as in step 7 of reaction sequence 1.
Step 3: 3-Phospho-D-glyceroyl phosphate <=> D-Glyceraldehyde 3-phosphate. Reaction R01061 (gap-2), as in step 6 of reaction sequence 1.
Step 4: D-Glyceraldehyde 3-phosphate <=> Glycerone phosphate. Reaction R01015 (tpiA), as in step 5 of reaction sequence 1.
Step 5: D-Glyceraldehyde 3-phosphate + Glycerone phosphate <=> D-Fructose 1,6-bisphosphate. Reaction R01068 (JPM2_2370), as in step 4 of reaction sequence 1.
Step 6: D-Fructose 1,6-bisphosphate => D-Fructose 6-phosphate. Reaction R00762. No gene is listed for this step.
Step 7: D-Fructose 6-phosphate + D-Glyceraldehyde 3-phosphate <=> D-Erythrose 4-phosphate + D-Xylulose 5-phosphate. Reaction R01067. No gene is listed for this step.
Step 8: D-Erythrose 4-phosphate + Glycerone phosphate => Sedoheptulose 1,7-bisphosphate. Sedoheptulose 1,7-bisphosphate <=> Glycerone phosphate + D-Erythrose 4-phosphate (R01829, EC 4.1.2.13). Catalysed by fructose-bisphosphate aldolase, class II: JPM2_2370.
Step 9: From the product of step 7: D-Erythrose 4-phosphate + D-Fructose 6-phosphate <=> Sedoheptulose 7-phosphate + D-Glyceraldehyde 3-phosphate. Reaction R08575. No gene is listed for this step.
Step 10: From the product of step 8: Sedoheptulose 1,7-bisphosphate => Sedoheptulose 7-phosphate. Reaction R01845. No gene is listed for this step.
Step 11: Sedoheptulose 7-phosphate + D-Glyceraldehyde 3-phosphate <=> D-Ribose 5-phosphate + D-Xylulose 5-phosphate. Reaction R01641. No gene is listed for this step.
Step 12: D-Ribose 5-phosphate <=> D-Ribulose 5-phosphate (R01056, EC 5.3.1.6). Catalysed by ribose 5-phosphate isomerase B: JPM2_4520.
Step 13: From the product of step 11: D-Xylulose 5-phosphate <=> D-Ribulose 5-phosphate. D-Ribulose 5-phosphate <=> D-Xylulose 5-phosphate (R01529, EC 5.1.3.1). Catalysed by ribulose-phosphate 3-epimerase: rpe1 (JPM2_1520).
Step 14: D-Ribulose 5-phosphate => D-Ribulose 1,5-bisphosphate. Reaction R01523. No gene is listed for this step.

## Further reactions
Glycine => L-Serine. 5,10-Methylenetetrahydrofolate + Glycine + H2O <=> Tetrahydrofolate + L-Serine (R00945, EC 2.1.2.1). Catalysed by glycine hydroxymethyltransferase: glyA (JPM2_2570).
Glycine => Ammonia. Glycine + Tetrahydrofolate + NAD+ <=> 5,10-Methylenetetrahydrofolate + Ammonia + CO2 + NADH + H+ (R01221, EC 1.4.1.27). Catalysed by dihydrolipoyl dehydrogenase: pdhD (JPM2_1020).
Acetate <=> Acetyl phosphate. ATP + Acetate <=> ADP + Acetyl phosphate (R00315, EC 2.7.2.1). Catalysed by acetate kinase: ackA (JPM2_1790).
10-Formyltetrahydrofolate => 5,10-Methenyltetrahydrofolate. 5,10-Methenyltetrahydrofolate + H2O <=> 10-Formyltetrahydrofolate + H+ (R01655, EC 3.5.4.9). Catalysed by methylenetetrahydrofolate dehydrogenase (NADP+) / methenyltetrahydrofolate cyclohydrolase: folD (JPM2_2050).
5,10-Methenyltetrahydrofolate => 5,10-Methylenetetrahydrofolate. 5,10-Methylenetetrahydrofolate + NADP+ <=> 5,10-Methenyltetrahydrofolate + NADPH (R01220, EC 1.5.1.5). Catalysed by methylenetetrahydrofolate dehydrogenase (NADP+) / methenyltetrahydrofolate cyclohydrolase: folD.
Dihydrolipoylprotein => Lipoylprotein. Dihydrolipoylprotein + NAD+ <=> Lipoylprotein + NADH + H+ (R03815, EC 1.8.1.4). Catalysed by dihydrolipoyl dehydrogenase: pdhD.
D-Ribose 5-phosphate <=> 5-Phospho-alpha-D-ribose 1-diphosphate. ATP + D-Ribose 5-phosphate <=> AMP + 5-Phospho-alpha-D-ribose 1-diphosphate (R01049, EC 2.7.6.1). Catalysed by ribose-phosphate pyrophosphokinase: prsA (JPM2_6890).
Pyruvate => Acetyl-CoA. Pyruvate + CoA + NAD+ <=> Acetyl-CoA + CO2 + NADH + H+ (R00209, EC 1.2.1.104). Catalysed by dihydrolipoyl dehydrogenase: pdhD.
2-Oxoglutarate => Succinyl-CoA. 2-Oxoglutarate + CoA + NAD+ <=> Succinyl-CoA + CO2 + NADH + H+ (R08549, EC 1.2.1.105). Catalysed by dihydrolipoyl dehydrogenase: pdhD.
alpha-D-Glucose 6-phosphate <=> beta-D-Fructose 6-phosphate (R02740, EC 5.3.1.9). Catalysed by glucose-6-phosphate isomerase: pgi.

The pathway described above: Carbon metabolism - Mycoplasmopsis felis
KEGG pathway mfel01200
Class: Pathway map

Carbon metabolism is the most basic aspect of life. This map presents an overall view of central carbon metabolism, where the number of carbons is shown for each compound denoted by a circle, excluding a cofactor (CoA, CoM, THF, or THMPT) that is replaced by an asterisk. The map contains carbon utilization pathways of glycolysis (map00010), pentose phosphate pathway (map00030), and citrate cycle (map00020), and six known carbon fixation pathways (map00710 and map00720) as well as some pathways of methane metabolism (map00680). The six carbon fixation pathways are: (1) reductive pentose phosphate cycle (Calvin cycle) in plants and cyanobacteria that perform oxygenic photosynthesis, (2) reductive citrate cycle in photosynthetic green sulfur bacteria and some chemolithoautotrophs, (3) 3-hydroxypropionate bi-cycle in photosynthetic green nonsulfur bacteria, two variants of 4-hydroxybutyrate pathways in Crenarchaeota called (4) hydroxypropionate-hydroxybutyrate cycle and (5) dicarboxylate-hydroxybutyrate cycle, and (6) reductive acetyl-CoA pathway in methanogenic bacteria.

## Modules complete in this genome
Glycolysis, core module involving three-carbon compounds (M00002)
PRPP biosynthesis, ribose-5P => PRPP (M00005)
Glycolysis (Embden-Meyerhof pathway), glucose => pyruvate (M00001)
